A KEGG organism pathway
Organism: Faecalibacillus intestinalis (Prokaryotes > Bacteria > other Bacillota > Faecalibacillus)
Projected from a reference pathway through KEGG orthologs, so not all of it need apply to this organism.

[Reaction sequence 1]
1. L-Glutamine => Carbamoyl phosphate. 2 ATP + L-Glutamine + HCO3- + H2O <=> 2 ADP + Orthophosphate + L-Glutamate + Carbamoyl phosphate (R00575, EC 6.3.5.5). Catalysed by carbamoyl-phosphate synthase large subunit: carB1 (Fi14EGH31_25970), Fi14EGH31_26060; carbamoyl-phosphate synthase small subunit: carA (Fi14EGH31_25980).
2. Carbamoyl phosphate => N-Carbamoyl-L-aspartate. Carbamoyl phosphate + L-Aspartate <=> Orthophosphate + N-Carbamoyl-L-aspartate (R01397, EC 2.1.3.2). Catalysed by aspartate carbamoyltransferase catalytic subunit: pyrB (Fi14EGH31_06920); aspartate carbamoyltransferase regulatory subunit: pyrI (Fi14EGH31_06910).
3. N-Carbamoyl-L-aspartate => (S)-Dihydroorotate. (S)-Dihydroorotate + H2O <=> N-Carbamoyl-L-aspartate (R01993, EC 3.5.2.3). Catalysed by dihydroorotase: pyrC (Fi14EGH31_18690).
4. (S)-Dihydroorotate => Orotate. (S)-Dihydroorotate + NAD+ <=> Orotate + H+ + NADH (R01869, EC 1.3.1.14). Catalysed by dihydroorotate dehydrogenase electron transfer subunit: pyrK (Fi14EGH31_18680); dihydroorotate dehydrogenase (NAD+) catalytic subunit: pyrD (Fi14EGH31_18670).
5. Orotate + 5-Phospho-alpha-D-ribose 1-diphosphate => Orotidine 5'-phosphate. Orotidine 5'-phosphate + Diphosphate <=> Orotate + 5-Phospho-alpha-D-ribose 1-diphosphate (R01870, EC 2.4.2.10). Catalysed by orotate phosphoribosyltransferase: pyrE (Fi14EGH31_11040).
6. Orotidine 5'-phosphate => UMP. Orotidine 5'-phosphate <=> UMP + CO2 (R00965, EC 4.1.1.23). Catalysed by orotidine-5'-phosphate decarboxylase: pyrF (Fi14EGH31_11030).

[Reaction sequence 2]
1. Pantothenate => D-4'-Phosphopantothenate. ATP + Pantothenate <=> ADP + D-4'-Phosphopantothenate (R03018, EC 2.7.1.33). Catalysed by type III pantothenate kinase: coaX (Fi14EGH31_14660).
2. D-4'-Phosphopantothenate => (R)-4'-Phosphopantothenoyl-L-cysteine. CTP + D-4'-Phosphopantothenate + L-Cysteine <=> CMP + Diphosphate + (R)-4'-Phosphopantothenoyl-L-cysteine (R04231, EC 6.3.2.5). Catalysed by phosphopantothenoylcysteine decarboxylase / phosphopantothenate---cysteine ligase: coaBC (Fi14EGH31_14670).
3. (R)-4'-Phosphopantothenoyl-L-cysteine => Pantetheine 4'-phosphate. (R)-4'-Phosphopantothenoyl-L-cysteine <=> Pantetheine 4'-phosphate + CO2 (R03269, EC 4.1.1.36). Catalysed by phosphopantothenoylcysteine decarboxylase / phosphopantothenate---cysteine ligase: coaBC.
4. Pantetheine 4'-phosphate => Dephospho-CoA. ATP + Pantetheine 4'-phosphate <=> Diphosphate + Dephospho-CoA (R03035, EC 2.7.7.3). Catalysed by pantetheine-phosphate adenylyltransferase: coaD (Fi14EGH31_19680).
5. Dephospho-CoA => CoA. ATP + Dephospho-CoA <=> ADP + CoA (R00130, EC 2.7.1.24). Catalysed by dephospho-CoA kinase: coaE (Fi14EGH31_19860).

[Reaction sequence 3]
1. Tetrahydrofolate => 5,10-Methylenetetrahydrofolate. 5,10-Methylenetetrahydrofolate + Glycine + H2O <=> Tetrahydrofolate + L-Serine (R00945, EC 2.1.2.1). Catalysed by glycine hydroxymethyltransferase: glyA (Fi14EGH31_26410).
2. 5,10-Methylenetetrahydrofolate <=> 5,10-Methenyltetrahydrofolate. 5,10-Methylenetetrahydrofolate + NADP+ <=> 5,10-Methenyltetrahydrofolate + NADPH (R01220, EC 1.5.1.5). Catalysed by methylenetetrahydrofolate dehydrogenase (NADP+) / methenyltetrahydrofolate cyclohydrolase: folD (Fi14EGH31_27470).
3. 5,10-Methenyltetrahydrofolate <=> 10-Formyltetrahydrofolate. 5,10-Methenyltetrahydrofolate + H2O <=> 10-Formyltetrahydrofolate + H+ (R01655, EC 3.5.4.9). Catalysed by methylenetetrahydrofolate dehydrogenase (NADP+) / methenyltetrahydrofolate cyclohydrolase: folD.
4. 10-Formyltetrahydrofolate => Tetrahydrofolate. Tetrahydrofolate + Formate + ATP <=> ADP + Orthophosphate + 10-Formyltetrahydrofolate (R00943, EC 6.3.4.3). Catalysed by formate--tetrahydrofolate ligase: Fi14EGH31_16250.

[Reaction sequence 4 (genes listed for only part of it)]
1. Malonyl-[acyl-carrier protein] => Malonyl-[acp] methyl ester. Reaction R09543. No gene is listed for this step.
2. Malonyl-[acp] methyl ester => 3-Ketoglutaryl-[acp] methyl ester. Malonyl-[acp] methyl ester + Malonyl-[acyl-carrier protein] <=> 3-Ketoglutaryl-[acp] methyl ester + CO2 + Acyl-carrier protein (R10115, EC 2.3.1.179). Catalysed by 3-oxoacyl-[acyl-carrier-protein] synthase II: fabF (Fi14EGH31_06560).
3. 3-Ketoglutaryl-[acp] methyl ester => 3-Hydroxyglutaryl-[acp] methyl ester. 3-Ketoglutaryl-[acp] methyl ester + NADPH + H+ <=> 3-Hydroxyglutaryl-[acp] methyl ester + NADP+ (R10116, EC 1.1.1.100). Catalysed by 3-oxoacyl-[acyl-carrier protein] reductase: fabG_1 (Fi14EGH31_06550), fabG_2 (Fi14EGH31_15790).
4. 3-Hydroxyglutaryl-[acp] methyl ester => Enoylglutaryl-[acp] methyl ester. 3-Hydroxyglutaryl-[acp] methyl ester <=> Enoylglutaryl-[acp] methyl ester + H2O (R10117, EC 4.2.1.59). Catalysed by 3-hydroxyacyl-[acyl-carrier-protein] dehydratase: fabZ (Fi14EGH31_06570).
5. Enoylglutaryl-[acp] methyl ester => Glutaryl-[acp] methyl ester. Reaction R10118. No gene is listed for this step.
6. Glutaryl-[acp] methyl ester => 3-Ketopimeloyl-[acp] methyl ester. Glutaryl-[acp] methyl ester + Malonyl-[acyl-carrier protein] <=> 3-Ketopimeloyl-[acp] methyl ester + CO2 + Acyl-carrier protein (R10119, EC 2.3.1.179). Catalysed by 3-oxoacyl-[acyl-carrier-protein] synthase II: fabF.
7. 3-Ketopimeloyl-[acp] methyl ester => 3-Hydroxypimeloyl-[acp] methyl ester. 3-Ketopimeloyl-[acp] methyl ester + NADPH + H+ <=> 3-Hydroxypimeloyl-[acp] methyl ester + NADP+ (R10120, EC 1.1.1.100). Catalysed by 3-oxoacyl-[acyl-carrier protein] reductase: fabG_1, fabG_2.
8. 3-Hydroxypimeloyl-[acp] methyl ester => Enoylpimeloyl-[acp] methyl ester. 3-Hydroxypimeloyl-[acp] methyl ester <=> Enoylpimeloyl-[acp] methyl ester + H2O (R10121, EC 4.2.1.59). Catalysed by 3-hydroxyacyl-[acyl-carrier-protein] dehydratase: fabZ.
9. Enoylpimeloyl-[acp] methyl ester => Pimeloyl-[acyl-carrier protein] methyl ester. Reaction R10122. No gene is listed for this step.
10. Pimeloyl-[acyl-carrier protein] methyl ester => Pimeloyl-[acyl-carrier protein]. Reaction R09725. No gene is listed for this step.

[Reaction sequence 5 (genes listed for only part of it)]
1. L-Aspartate => Iminoaspartate. L-Aspartate + Oxygen <=> Iminoaspartate + Hydrogen peroxide (R00481, EC 1.4.3.16). Catalysed by L-aspartate oxidase: Fi14EGH31_18360.
2. Iminoaspartate => Quinolinate. Quinolinate + 2 H2O + Orthophosphate <=> Iminoaspartate + Glycerone phosphate (R04292, EC 2.5.1.72). Catalysed by quinolinate synthase: nadA (Fi14EGH31_18370).
3. Quinolinate => Nicotinate D-ribonucleotide. Reaction R03348. No gene is listed for this step.
4. Nicotinate D-ribonucleotide => Deamino-NAD+. ATP + Nicotinate D-ribonucleotide <=> Diphosphate + Deamino-NAD+ (R03005, EC 2.7.7.18). Catalysed by nicotinate-nucleotide adenylyltransferase: Fi14EGH31_14920.
5. Deamino-NAD+ => NAD+. ATP + Deamino-NAD+ + L-Glutamine + H2O <=> AMP + Diphosphate + NAD+ + L-Glutamate (R00257, EC 6.3.5.1). Catalysed by NAD+ synthase (glutamine-hydrolysing): nadE (Fi14EGH31_19460).

[Reaction sequence 6 (genes listed for only part of it)]
1. IMP => N6-(1,2-Dicarboxyethyl)-AMP. GTP + IMP + L-Aspartate <=> GDP + Orthophosphate + N6-(1,2-Dicarboxyethyl)-AMP (R01135, EC 6.3.4.4). Catalysed by adenylosuccinate synthase: purA (Fi14EGH31_12560).
2. N6-(1,2-Dicarboxyethyl)-AMP => AMP. N6-(1,2-Dicarboxyethyl)-AMP <=> Fumarate + AMP (R01083, EC 4.3.2.2). Catalysed by adenylosuccinate lyase: Fi14EGH31_16170.
3. AMP => ADP. ATP + AMP <=> 2 ADP (R00127, EC 2.7.4.3). Catalysed by adenylate kinase: adk (Fi14EGH31_14520).
4. ADP => ATP. Reaction R00331. No gene is listed for this step.

[Reaction sequence 7 (genes listed for only part of it)]
1. UMP <=> UDP. ATP + UMP <=> ADP + UDP (R00158, EC 2.7.4.22). Catalysed by uridylate kinase: pyrH (Fi14EGH31_15560).
2. UDP <=> UTP. Reaction R00156. No gene is listed for this step.
3. UTP => CTP. ATP + UTP + Ammonia <=> ADP + Orthophosphate + CTP (R00571, EC 6.3.4.2). Catalysed by CTP synthase: pyrG (Fi14EGH31_24840). Alternatively: ATP + UTP + L-Glutamine + H2O <=> ADP + Orthophosphate + CTP + L-Glutamate (R00573, EC 6.3.4.2). Catalysed by CTP synthase: pyrG.
4. CTP <=> CDP. Reaction R00570. No gene is listed for this step.

[Further reactions]
  L-Glutamate => L-Glutamyl-tRNA(Glu). tRNA(Glu) + L-Glutamate + ATP <=> L-Glutamyl-tRNA(Glu) + Diphosphate + AMP (R05578, EC 6.1.1.24). Catalysed by nondiscriminating glutamyl-tRNA synthetase: gltX (Fi14EGH31_24810).
  Riboflavin => FMN. ATP + Riboflavin <=> ADP + FMN (R00549, EC 2.7.1.26). Catalysed by riboflavin kinase / FMN adenylyltransferase: ribC (Fi14EGH31_15900).
  FMN => FAD. ATP + FMN <=> Diphosphate + FAD (R00161, EC 2.7.7.2). Catalysed by riboflavin kinase / FMN adenylyltransferase: ribC.
  Adenylyl-[sulfur-carrier protein] => Thiocarboxy-[sulfur-carrier protein]. [Enzyme]-S-sulfanylcysteine + Adenylyl-[sulfur-carrier protein] + Reduced acceptor <=> AMP + Thiocarboxy-[sulfur-carrier protein] + [Enzyme]-cysteine + Acceptor (R07461, EC 2.8.1.4). Catalysed by tRNA uracil 4-sulfurtransferase: thiI (Fi14EGH31_15860).
  4-Amino-2-methyl-5-(phosphooxymethyl)pyrimidine => 4-Amino-5-hydroxymethyl-2-methylpyrimidine diphosphate. ATP + 4-Amino-2-methyl-5-(phosphooxymethyl)pyrimidine <=> ADP + 4-Amino-5-hydroxymethyl-2-methylpyrimidine diphosphate (R04509, EC 2.7.4.7). Catalysed by hydroxymethylpyrimidine kinase / phosphomethylpyrimidine kinase / thiamine-phosphate diphosphorylase: thiDE (Fi14EGH31_02030).
  4-Amino-5-hydroxymethyl-2-methylpyrimidine diphosphate + 2-(2-Carboxy-4-methylthiazol-5-yl)ethyl phosphate => Thiamin monophosphate. 4-Amino-5-hydroxymethyl-2-methylpyrimidine diphosphate + 2-(2-Carboxy-4-methylthiazol-5-yl)ethyl phosphate <=> Thiamin monophosphate + Diphosphate + CO2 (R10712, EC 2.5.1.3). Catalysed by hydroxymethylpyrimidine kinase / phosphomethylpyrimidine kinase / thiamine-phosphate diphosphorylase: thiDE.
  D-Fructose 6-phosphate => D-Mannose 6-phosphate. D-Mannose 6-phosphate <=> D-Fructose 6-phosphate (R00772, EC 5.3.1.8). Catalysed by mannose-6-phosphate isomerase: Fi14EGH31_16370, pmi (Fi14EGH31_21190).
  Dihydropteroate => Dihydrofolate. ATP + Dihydropteroate + L-Glutamate <=> ADP + Orthophosphate + Dihydrofolate (R02237, EC 6.3.2.12, 6.3.2.17). Catalysed by dihydrofolate synthase / folylpolyglutamate synthase: folC (Fi14EGH31_21050), Fi14EGH31_25030.
  Dihydrofolate <=> Tetrahydrofolate. Tetrahydrofolate + NAD+ <=> Dihydrofolate + NADH + H+ (R00936, EC 1.5.1.3). Catalysed by dihydrofolate reductase: dfrA (Fi14EGH31_07350).
  Dihydrofolate <=> Tetrahydrofolate. Tetrahydrofolate + NADP+ <=> Dihydrofolate + NADPH + H+ (R00939, EC 1.5.1.3). Catalysed by dihydrofolate reductase: dfrA.
  D-Glucose 1-phosphate => UDP-glucose. UTP + D-Glucose 1-phosphate <=> Diphosphate + UDP-glucose (R00289, EC 2.7.7.9). Catalysed by UTP--glucose-1-phosphate uridylyltransferase: gtaB_1 (Fi14EGH31_05810), gtaB_2 (Fi14EGH31_22350).
  UDP-glucose => UDP-glucuronate. UDP-glucose + H2O + 2 NAD+ <=> UDP-glucuronate + 2 NADH + 2 H+ (R00286, EC 1.1.1.22). Catalysed by UDPglucose 6-dehydrogenase: ugd (Fi14EGH31_06790).
  2-Oxo-3-hydroxy-4-phosphobutanoate <=> O-Phospho-4-hydroxy-L-threonine. O-Phospho-4-hydroxy-L-threonine + 2-Oxoglutarate <=> 2-Oxo-3-hydroxy-4-phosphobutanoate + L-Glutamate (R05085, EC 2.6.1.52). Catalysed by phosphoserine aminotransferase: Fi14EGH31_05250.
  2-Dehydropantoate => (R)-Pantoate. (R)-Pantoate + NADP+ <=> 2-Dehydropantoate + NADPH + H+ (R02472, EC 1.1.1.169). Catalysed by 2-dehydropantoate 2-reductase: Fi14EGH31_17860.
  Thiamine => Thiamin diphosphate. ATP + Thiamine <=> AMP + Thiamin diphosphate (R00619, EC 2.7.6.2). Catalysed by thiamine pyrophosphokinase: Fi14EGH31_23020.
  L-Valine <=> 3-Methyl-2-oxobutanoic acid. L-Valine + 2-Oxoglutarate <=> 3-Methyl-2-oxobutanoic acid + L-Glutamate (R01214, EC 2.6.1.42). Catalysed by branched-chain amino acid aminotransferase: ilvE (Fi14EGH31_14610).
  GTP => (8S)-3',8-Cyclo-7,8-dihydroguanosine 5'-triphosphate. GTP + S-Adenosyl-L-methionine + Reduced acceptor <=> (8S)-3',8-Cyclo-7,8-dihydroguanosine 5'-triphosphate + 5'-Deoxyadenosine + L-Methionine + Acceptor (R09394, EC 4.1.99.22). Catalysed by GTP 3',8-cyclase: moaA (Fi14EGH31_14300).
  (8S)-3',8-Cyclo-7,8-dihydroguanosine 5'-triphosphate => Precursor Z. (8S)-3',8-Cyclo-7,8-dihydroguanosine 5'-triphosphate + H2O <=> Precursor Z + Diphosphate (R11372, EC 4.6.1.17). Catalysed by cyclic pyranopterin monophosphate synthase: moaC (Fi14EGH31_14310).
  Molybdopterin => Adenylated molybdopterin. ATP + Molybdopterin <=> Diphosphate + Adenylated molybdopterin (R09726, EC 2.7.7.75). Catalysed by molybdopterin adenylyltransferase: Fi14EGH31_14320.
  D-Ribose 5-phosphate + D-Glyceraldehyde 3-phosphate + L-Glutamine => Pyridoxal phosphate. D-Ribose 5-phosphate + D-Glyceraldehyde 3-phosphate + L-Glutamine <=> Pyridoxal phosphate + L-Glutamate + 3 H2O + Orthophosphate (R10089, EC 4.3.3.6). Catalysed by pyridoxal 5'-phosphate synthase pdxS subunit: Fi14EGH31_22330; pyridoxal 5'-phosphate synthase pdxT subunit: Fi14EGH31_22320.
  Phylloquinone => Phylloquinol. Phylloquinone + NADH + H+ <=> Phylloquinol + NAD+ (R03816, EC 1.6.5.2). Catalysed by NAD(P)H dehydrogenase (quinone): Fi14EGH31_08060, Fi14EGH31_08850.
  4-Methyl-5-(2-phosphooxyethyl)thiazole + 4-Amino-5-hydroxymethyl-2-methylpyrimidine diphosphate => Thiamin monophosphate. 4-Amino-5-hydroxymethyl-2-methylpyrimidine diphosphate + 4-Methyl-5-(2-phosphooxyethyl)thiazole <=> Diphosphate + Thiamin monophosphate (R03223, EC 2.5.1.3). Catalysed by hydroxymethylpyrimidine kinase / phosphomethylpyrimidine kinase / thiamine-phosphate diphosphorylase: thiDE.
  Menaquinone => Menaquinol. Menaquinone + H+ + NADH <=> Menaquinol + NAD+ (R02964, EC 1.6.5.2). Catalysed by NAD(P)H dehydrogenase (quinone): Fi14EGH31_08060, Fi14EGH31_08850.
  NAD+ => NADP+. ATP + NAD+ <=> ADP + NADP+ (R00104, EC 2.7.1.23). Catalysed by NAD+ kinase: nadK1 (Fi14EGH31_05380).
  Dihydrofolate <=> Folate. Dihydrofolate + NAD+ <=> Folate + NADH + H+ (R02235, EC 1.5.1.3). Catalysed by dihydrofolate reductase: dfrA.
  Folate => Tetrahydrofolate. Tetrahydrofolate + 2 NAD+ <=> Folate + 2 NADH + 2 H+ (R00937, EC 1.5.1.3). Catalysed by dihydrofolate reductase: dfrA.
  Tetrahydrofolate <=> THF-L-glutamate. ATP + Tetrahydrofolate + L-Glutamate <=> ADP + Orthophosphate + THF-L-glutamate (R00942, EC 6.3.2.17). Catalysed by dihydrofolate synthase / folylpolyglutamate synthase: folC, Fi14EGH31_25030.
  Folate => Tetrahydrofolate. Tetrahydrofolate + 2 NADP+ <=> Folate + 2 NADPH + 2 H+ (R00940, EC 1.5.1.3). Catalysed by dihydrofolate reductase: dfrA.
  Dihydrofolate <=> Folate. Dihydrofolate + NADP+ <=> Folate + NADPH + H+ (R02236, EC 1.5.1.3). Catalysed by dihydrofolate reductase: dfrA.
  UDP-glucuronate <=> UDP-D-galacturonate (R01385, EC 5.1.3.6). Catalysed by UDP-glucuronate 4-epimerase: Fi14EGH31_06760.
  Thiamine => 5-(2-Hydroxyethyl)-4-methylthiazole + 4-Amino-5-hydroxymethyl-2-methylpyrimidine. Thiamine + H2O <=> 4-Amino-5-hydroxymethyl-2-methylpyrimidine + 5-(2-Hydroxyethyl)-4-methylthiazole + H+ (R02133, EC 3.5.99.2). Catalysed by thiaminase (transcriptional activator TenA): Fi14EGH31_21160.
  4-Amino-5-hydroxymethyl-2-methylpyrimidine => 4-Amino-2-methyl-5-(phosphooxymethyl)pyrimidine. ATP + 4-Amino-5-hydroxymethyl-2-methylpyrimidine <=> ADP + 4-Amino-2-methyl-5-(phosphooxymethyl)pyrimidine (R03471, EC 2.7.1.49). Catalysed by hydroxymethylpyrimidine kinase / phosphomethylpyrimidine kinase / thiamine-phosphate diphosphorylase: thiDE.
  5-(2-Hydroxyethyl)-4-methylthiazole => 4-Methyl-5-(2-phosphooxyethyl)thiazole. ATP + 5-(2-Hydroxyethyl)-4-methylthiazole <=> ADP + 4-Methyl-5-(2-phosphooxyethyl)thiazole (R04448, EC 2.7.1.50). Catalysed by hydroxyethylthiazole kinase: thiM (Fi14EGH31_21170).
  Pyridoxal <=> Pyridoxal phosphate. ATP + Pyridoxal <=> ADP + Pyridoxal phosphate (R00174, EC 2.7.1.35). Catalysed by pyridoxine kinase: Fi14EGH31_07890.
  L-Methionine => S-Adenosyl-L-methionine. Orthophosphate + Diphosphate + S-Adenosyl-L-methionine <=> ATP + L-Methionine + H2O (R00177, EC 2.5.1.6). Catalysed by S-adenosylmethionine synthetase: metK (Fi14EGH31_10740).
  Nicotinate => Nicotinate D-ribonucleotide. Nicotinate D-ribonucleotide + Diphosphate + ADP + Orthophosphate <=> Nicotinate + 5-Phospho-alpha-D-ribose 1-diphosphate + ATP + H2O + H+ (R01724, EC 6.3.4.21). Catalysed by nicotinate phosphoribosyltransferase: Fi14EGH31_16850.
  Pyridoxine <=> Pyridoxine phosphate. ATP + Pyridoxine <=> ADP + Pyridoxine phosphate (R01909, EC 2.7.1.35). Catalysed by pyridoxine kinase: Fi14EGH31_07890.
  L-Cysteine => [Enzyme]-S-sulfanylcysteine. [Enzyme]-cysteine + L-Cysteine <=> [Enzyme]-S-sulfanylcysteine + L-Alanine (R07460, EC 2.8.1.7). Catalysed by cysteine desulfurase: Fi14EGH31_10920, Fi14EGH31_15870.
  7,8-Dihydrobiopterin => Tetrahydrobiopterin. Tetrahydrobiopterin + NADP+ <=> 7,8-Dihydrobiopterin + NADPH + H+ (R11765, EC 1.5.1.3). Catalysed by dihydrofolate reductase: dfrA.
  THF-polyglutamate <=> THF-polyglutamate. ATP + THF-polyglutamate(n) + L-Glutamate <=> ADP + Orthophosphate + THF-polyglutamate(n+1) (R04241, EC 6.3.2.17). Catalysed by dihydrofolate synthase / folylpolyglutamate synthase: folC, Fi14EGH31_25030.

The pathway described above: Biosynthesis of cofactors - Faecalibacillus intestinalis
KEGG pathway fit01240
Class: Pathway map

[Modules complete in this genome]
  De novo pyrimidine biosynthesis, glutamine (+ PRPP) => UMP (M00051)
  C1-unit interconversion, prokaryotes (M00140)
  Coenzyme A biosynthesis, pantothenate => CoA (M00120)
  Pyridoxal phosphate biosynthesis, R5P + glyceraldehyde-3P + glutamine => pyridoxal-P (M00916)
